One subsystem of Path2Models BMID000000142222, a genome-scale metabolic model of Solitalea canadensis (strain ATCC 29591 / DSM 3403 / NBRC 15130 / NCIMB 12057 / USAM 9D): 2 reactions and 2 genes.
The model assigns no subsystems; reactions are grouped by the KEGG pathway of their KEGG reaction, so a group may be only a fragment of its pathway. Arrows are two-way because the pipeline did not curate directions.

1. D-alanine:D-alanine ligase (ADP-forming), EC 6.3.2.4
   H(+) + D-alanyl-D-alanine + ADP + phosphate ⇌ 2 D-alanine zwitterion + ATP  (intracellular)
   Genes: Solca_1803

2. alanine racemase, EC 5.1.1.1
   D-alanine zwitterion ⇌ L-alanine zwitterion  (intracellular)
   Genes: Solca_1259

Genes: Solca_1803, Solca_1259

Subsystem: D-Alanine metabolism